One subsystem of SRR9275333.asm1 (Gibbons-Lab/2021_microbiome_course_data), a genome-scale metabolic model of an organism or community that the file does not name: 101 reactions and 70 genes.
The model file names no subsystems; reactions are grouped by the subsystem or pathway that their identifiers have in BiGG, VMH, KEGG or MetaCyc, so a group may be only a fragment of its pathway.

reaction | equation | compartment | EC | gene rule | PMID
4-amino-4-deoxychorismate synthase | Chorismate + L-Glutamine → 4-amino-4-deoxychorismate + L-Glutamate | cytosol | 2.6.1.85 | k141_44_53 or k141_69_199 or (k141_44_53 and k141_69_199) | -
4-aminobenzoate synthase | 4-amino-4-deoxychorismate → 4-Aminobenzoate + H+ + Pyruvate | cytosol | 4.1.3.38 | k141_69_199 | -
Dihydropteroate synthase | 4-Aminobenzoate + 6-hydroxymethyl-dihydropterin pyrophosphate → Dihydropteroate + Diphosphate | cytosol | 2.5.1.15 | k141_69_48 | -
Dihydrofolate synthase | ATP + Dihydropteroate + L-Glutamate → ADP + 7,8-Dihydrofolate + H+ + Phosphate | cytosol | 6.3.2.12, 6.3.2.17 | k141_42_89 | -
Dihydrofolate reductase | 7,8-Dihydrofolate + H+ + NADPH ⇌ NADP+ + 5,6,7,8-Tetrahydrofolate | cytosol | 1.5.1.3 | k141_68_17 or k141_68_18 or k141_69_48 | -
1-deoxy-D-xylulose 5-phosphate synthase | Glyceraldehyde 3-phosphate + H+ + Pyruvate → CO2 + 1-deoxy-D-xylulose 5-phosphate | cytosol | 2.2.1.7 | k141_60_174 | -
1-deoxy-D-xylulose reductoisomerase | 1-deoxy-D-xylulose 5-phosphate + H+ + NADPH → 2-C-methyl-D-erythritol 4-phosphate + NADP+ | cytosol | 1.1.1.267 | k141_24_62 | -
2-C-methyl-D-erythritol 4-phosphate cytidylyltransferase | 2-C-methyl-D-erythritol 4-phosphate + CTP + H+ → 4-(cytidine 5'-diphospho)-2-C-methyl-D-erythritol + Diphosphate | cytosol | 2.7.7.60 | k141_28_84 | -
4-(cytidine 5'-diphospho)-2-C-methyl-D-erythritol kinase | 4-(cytidine 5'-diphospho)-2-C-methyl-D-erythritol + ATP → 2-phospho-4-(cytidine 5'-diphospho)-2-C-methyl-D-erythritol + ADP + H+ | cytosol | 2.7.1.148 | k141_69_267 | -
2-C-methyl-D-erythritol 2,4-cyclodiphosphate synthase | 2-phospho-4-(cytidine 5'-diphospho)-2-C-methyl-D-erythritol → 2-C-methyl-D-erythritol 2,4-cyclodiphosphate + CMP | cytosol | 4.6.1.12 | k141_60_41 | -
2C-methyl-D-erythritol 2,4 cyclodiphosphate dehydratase | 2-C-methyl-D-erythritol 2,4-cyclodiphosphate + NADH → 1-hydroxy-2-methyl-2-(E)-butenyl 4-diphosphate + H2O + NAD+ | cytosol | - | k141_24_63 | -
1-hydroxy-2-methyl-2-(E)-butenyl 4-diphosphate reductase (dmpp) | 1-hydroxy-2-methyl-2-(E)-butenyl 4-diphosphate + H+ + NADH → Dimethylallyl diphosphate + H2O + NAD+ | cytosol | 1.17.1.2 | k141_42_81 or k141_60_35 | -
Dimethylallyltranstransferase | Dimethylallyl diphosphate + Isopentenyl diphosphate → Geranyl diphosphate + Diphosphate | cytosol | 2.5.1.1 | k141_42_15 | -
Geranyltranstransferase | Geranyl diphosphate + Isopentenyl diphosphate → Farnesyl diphosphate + Diphosphate | cytosol | 2.5.1.10 | k141_24_66 or k141_42_15 | -
Octaprenyl pyrophosphate synthase | Farnesyl diphosphate + 5 Isopentenyl diphosphate → All-trans-Octaprenyl diphosphate + 5 Diphosphate | cytosol | 2.5.1.90 | k141_42_15 | -
1,4-dihydroxy-2-naphthoate octaprenyltransferase | 1,4-Dihydroxy-2-naphthoate + All-trans-Octaprenyl diphosphate → 2-Demethylmenaquinone 8 + CO2 + H+ + Diphosphate | cytosol | - | k141_68_6 | -
1,4-dihydroxy-2-naphthoate octaprenyltransferase | 1,4-Dihydroxy-2-naphthoate + H+ + All-trans-Octaprenyl diphosphate → 2-Demethylmenaquinol 8 + CO2 + Diphosphate | cytosol | 2.5.1.74 | k141_68_6 | -
Hydroxybenzoate octaprenyltransferase | 4-Hydroxybenzoate + All-trans-Octaprenyl diphosphate → 3-Octaprenyl-4-hydroxybenzoate + Diphosphate | cytosol | 2.5.1.39 | - | -
Octaprenyl-hydroxybenzoate decarboxylase | 3-Octaprenyl-4-hydroxybenzoate + H+ → 2-Octaprenylphenol + CO2 | cytosol | 4.1.1.98 | - | -
2-Octaprenylphenol hydroxylase | 2-Octaprenylphenol + 0.5 O2 → 2-Octaprenyl-6-hydroxyphenol | cytosol | - | k141_69_58 | -
Undecaprenyl diphosphate synthase | Farnesyl diphosphate + 8 Isopentenyl diphosphate + H+ → 8 Diphosphate + Undecaprenyl diphosphate | cytosol | 2.5.1.31 | k141_24_66 | -
1-hydroxy-2-methyl-2-(E)-butenyl 4-diphosphate reductase (ipdp) | 1-hydroxy-2-methyl-2-(E)-butenyl 4-diphosphate + H+ + NADH → H2O + Isopentenyl diphosphate + NAD+ | cytosol | 1.17.1.2 | k141_42_81 or k141_60_35 | -
Thiazole phosphate synthesis | ATP + L-Cysteine + 1-deoxy-D-xylulose 5-phosphate + L-Tyrosine → 4-Hydroxy-benzyl alcohol + 4-Methyl-5-(2-phosphoethyl)-thiazole + L-Alanine + AMP + CO2 + H2O + H+ + Diphosphate | cytosol | - | k141_42_64 or k141_60_97 or k141_60_98 or (k141_42_64 and k141_60_97) or (k141_42_64 and k141_60_98) or (k141_60_97 and k141_60_98) or (k141_42_64 and k141_60_97 and k141_60_98) | -
Thiamine-phosphate diphosphorylase | 2-Methyl-4-amino-5-hydroxymethylpyrimidine diphosphate + 4-Methyl-5-(2-phosphoethyl)-thiazole + H+ → Diphosphate + Thiamin monophosphate | cytosol | 2.5.1.3 | k141_24_78 or k141_24_80 | -
Thiamine-phosphate kinase | ATP + Thiamin monophosphate → ADP + Thiamine diphosphate | cytosol | 2.7.4.16 | - | -
Thiamin pyrophosphatase | H2O + Thiamine diphosphate → H+ + Phosphate + Thiamin monophosphate | cytosol | 3.6.1.-, 3.6.1.15 | k141_28_36 | -
Alanine transaminase | L-Alanine + Pyridoxal 5'-phosphate → Pyridoxamine 5'-phosphate + Pyruvate | cytosol | - | k141_60_75 | -
Hypothetical enyme | H2O + Pyridoxamine 5'-phosphate → Phosphate + Pyridoxamine | cytosol | 3.1.3.74 | - | -
Pyridoxamine kinase | ATP + Pyridoxamine → ADP + H+ + Pyridoxamine 5'-phosphate | cytosol | 2.7.1.35 | k141_76_31 | -
Glutamyl-tRNA synthetase | ATP + L-Glutamate + TRNA (Glu) → AMP + L-Glutamyl-tRNA(Glu) + Diphosphate | cytosol | 6.1.1.17, 6.1.1.24 | k141_69_90 | -
Glutamyl-tRNA reductase | L-Glutamyl-tRNA(Glu) + H+ + NADPH → L-Glutamate 1-semialdehyde + NADP+ + TRNA (Glu) | cytosol | 1.2.1.70 | - | -
Glutamate-1-semialdehyde aminotransferase | L-Glutamate 1-semialdehyde ⇌ 5-Amino-4-oxopentanoate | cytosol | 5.4.3.8 | k141_69_236 | -
Porphobilinogen synthase | 2 5-Amino-4-oxopentanoate → 2 H2O + H+ + Porphobilinogen | cytosol | 4.2.1.24 | - | -
Pyridoxal 5-phosphate synthase | Glyceraldehyde 3-phosphate + L-Glutamine + D-Ribulose 5-phosphate ⇌ L-Glutamate + 3 H2O + H+ + Phosphate + Pyridoxal 5'-phosphate | cytosol | 4.3.3.6 | k141_60_187 or (k141_60_186 and k141_60_187) | -
D-alanine transaminase | D-Alanine + Pyridoxal 5'-phosphate → Pyridoxamine 5'-phosphate + Pyruvate | cytosol | - | k141_60_75 | -
Pyridoxal 5-phosphate phosphatase | H2O + Pyridoxal 5'-phosphate → Phosphate + Pyridoxal | cytosol | 3.1.3.74 | k141_81_22 | -
4-amino-2-methyl-5-phosphomethylpyrimidine synthetase | 5-amino-1-(5-phospho-D-ribosyl)imidazole + H2O + NAD+ → 4-Amino-2-methyl-5-phosphomethylpyrimidine + 2 Formate + 3 H+ + NADH | cytosol | - | k141_24_80 | -
Phosphomethylpyrimidine kinase | 4-Amino-2-methyl-5-phosphomethylpyrimidine + ATP → 2-Methyl-4-amino-5-hydroxymethylpyrimidine diphosphate + ADP | cytosol | 2.7.4.7 | k141_24_78 or k141_76_31 | -
5-amino-6-(5-phosphoribosylamino)uracil reductase | 5-Amino-6-(5'-phosphoribosylamino)uracil + H+ + NADPH → 5-Amino-6-(5'-phosphoribitylamino)uracil + NADP+ | cytosol | 1.1.1.193 | k141_66_10 | -
Pyrimidine phosphatase | 5-Amino-6-(5'-phosphoribitylamino)uracil + H2O → 4-(1-D-Ribitylamino)-5-aminouracil + Phosphate | cytosol | 3.1.3.-, 3.1.3.104 | - | -
L-aspartate oxidase | L-Aspartate + Ubiquinone-8 → H+ + Iminoaspartate + Ubiquinol-8 | cytosol | - | k141_42_66 | -
Quinolinate synthase | Dihydroxyacetone phosphate + Iminoaspartate → 2 H2O + Phosphate + Quinolinate | cytosol | 2.5.1.72 | k141_42_67 | -
Nicotinate-nucleotide diphosphorylase (carboxylating) | 2 H+ + 5-Phospho-alpha-D-ribose 1-diphosphate + Quinolinate → CO2 + Nicotinate D-ribonucleotide + Diphosphate | cytosol | 2.4.2.19 | k141_42_65 | -
L-aspartate oxidase | L-Aspartate + Menaquinone 8 → H+ + Iminoaspartate + Menaquinol 8 | cytosol | - | k141_42_66 | -
L-aspartate oxidase | L-Aspartate + Fumarate → H+ + Iminoaspartate + Succinate | cytosol | 1.5.99 | k141_42_66 | -
L-aspartate oxidase | L-Aspartate + O2 → Hydrogen peroxide + H+ + Iminoaspartate | cytosol | 1.4.3.16 | k141_42_66 | -
3,4-Dihydroxy-2-butanone-4-phosphate synthase | D-Ribulose 5-phosphate → 3,4-dihydroxy-2-butanone 4-phosphate + Formate | cytosol | 4.1.99.12 | - | -
1-Deoxy-D-xylulose kinase | ATP + 1-deoxy-D-xylulose → ADP + 1-deoxy-D-xylulose 5-phosphate + H+ | cytosol | 2.7.1 | k141_69_15 | -
Erythrose 4-phosphate dehydrogenase | D-Erythrose 4-phosphate + H2O + NAD+ ⇌ 4-Phospho-D-erythronate + 2 H+ + NADH | cytosol | 1.2.1.72 | k141_42_79 | -
Erythronate 4-phosphate (4per) dehydrogenase | 4-Phospho-D-erythronate + NAD+ ⇌ H+ + NADH + 2-Oxo-3-hydroxy-4-phosphobutanoate | cytosol | 1.1.1.290 | k141_42_131 | -
Ferrochelatase | Fe2+ + Protoporphyrin → 2 H+ + Protoheme | cytosol | 4.99.1.1 | - | -
R01195 | Reduced ferredoxin + H+ + NADP+ → Oxidized ferredoxin + NADPH | cytosol | - | k141_69_163 | -
GDP diphosphokinase | ATP + GDP → AMP + H+ + Guanosine 3',5'-bis(diphosphate) | cytosol | 2.7.6.5 | k141_42_2 or k141_42_36 | -
Guanosine-3',5'-bis(diphosphate) 3'-diphosphatase | H2O + Guanosine 3',5'-bis(diphosphate) → GDP + Diphosphate | cytosol | 3.1.7.2 | k141_42_2 or k141_42_36 | -
Glutathione oxidoreductase | Oxidized glutathione + H+ + NADPH ⇌ 2 Reduced glutathione + NADP+ | cytosol | 1.8.1.7 | - | -
Glutathione hydralase (periplasmic) | Reduced glutathione + H2O → Cys Gly + L-Glutamate | periplasm | 3.4.19.13 | - | -
GTP cyclohydrolase I | GTP + H2O → 2-Amino-4-hydroxy-6-(erythro-1,2,3-trihydroxypropyl)dihydropteridine triphosphate + Formate + H+ | cytosol | 3.5.4.16 | k141_69_49 | -
Dihydroneopterin triphosphate pyrophosphatase | 2-Amino-4-hydroxy-6-(erythro-1,2,3-trihydroxypropyl)dihydropteridine triphosphate + H2O → Dihydroneopterin monophosphate + H+ + Diphosphate | cytosol | 3.6.1.67 | k141_34_12 or k141_60_197 or k141_69_177 or k141_69_289 | -
Dihydroneopterin monophosphate dephosphorylase | Dihydroneopterin monophosphate + H2O → Dihydroneopterin + Phosphate | cytosol | 3.6.1.- | k141_34_12 or k141_60_197 or k141_69_289 | -
Dihydroneopterin aldolase reversible | Dihydroneopterin ⇌ 6-hydroxymethyl dihydropterin + Glycolaldehyde | cytosol | 4.1.2.25 | k141_69_47 | -
6-hydroxymethyl-dihydropterin pyrophosphokinase | 6-hydroxymethyl dihydropterin + ATP → 6-hydroxymethyl-dihydropterin pyrophosphate + AMP + H+ | cytosol | 2.7.6.3 | k141_69_48 | -
GTP diphosphokinase | ATP + GTP → AMP + Guanosine 3'-diphosphate 5'-triphosphate + H+ | cytosol | 2.7.6.5 | k141_42_2 or k141_42_36 | -
Guanosine 3'-diphosphate 5'-triphosphate 3'-diphosphatase | Guanosine 3'-diphosphate 5'-triphosphate + H2O → GTP + Diphosphate | cytosol | 3.1.7.2 | k141_42_2 | -
Guanosine-5'-triphosphate,3'-diphosphate diphosphatase | Guanosine 3'-diphosphate 5'-triphosphate + H2O → H+ + Phosphate + Guanosine 3',5'-bis(diphosphate) | cytosol | 3.6.1.11, 3.6.1.40 | k141_60_62 or k141_87_17 | -
Hydroxyethylthiazole kinase | 4-Methyl-5-(2-hydroxyethyl)-thiazole + ATP → 4-Methyl-5-(2-phosphoethyl)-thiazole + ADP + H+ | cytosol | 2.7.1.50 | k141_24_81 | -
Hydroxymethylpyrimidine kinase (ATP) | 4-Amino-5-hydroxymethyl-2-methylpyrimidine + ATP → 4-Amino-2-methyl-5-phosphomethylpyrimidine + ADP + H+ | cytosol | 2.7.1.49 | k141_24_78 | -
Isochorismate synthase | Chorismate ⇌ Isochorismate | cytosol | 5.4.4.2 | - | -
Lipoyl-adenylate protein ligase | Lipoyl-AMP → AMP + Lipoate (protein bound) | cytosol | - | k141_56_37 | -
L threonine kinase | ATP + L-Threonine → ADP + H+ + L-Threonine O-3-phosphate | cytosol | 2.7.1.177 | k141_69_198 or k141_87_61 | -
NAD diphosphatase | H2O + NAD+ → AMP + 2 H+ + NMN | cytosol | 3.6.1.22, 3.6.1.9 | k141_24_17 or k141_56_42 | -
Nicotinamide-nucleotide adenylyltransferase | ATP + H+ + NMN → NAD+ + Diphosphate | cytosol | 2.7.7.1, 2.7.7.18 | k141_60_72 | -
NAD kinase | ATP + NAD+ → ADP + H+ + NADP+ | cytosol | 2.7.1.23 | k141_60_84 | -
NAD nucleosidase | H2O + NAD+ → ADPribose + H+ + Nicotinamide | cytosol | 3.2.2.5, 3.2.2.6, 3.5.1.- | - | -
NAD synthase (nh3) | ATP + Deamino-NAD+ + Ammonium → AMP + H+ + NAD+ + Diphosphate | cytosol | 6.3.1.5, 6.3.5.1 | k141_76_11 | -
Nicotinic acid mononucleotide pyrophosphorylase | ATP + H2O + Nicotinate + 5-Phospho-alpha-D-ribose 1-diphosphate → ADP + Nicotinate D-ribonucleotide + Phosphate + Diphosphate | cytosol | 6.3.4.21 | k141_28_38 | -
PDBL_3 | Dihydroxyacetone phosphate + L-Glutamine + D-Ribulose 5-phosphate → L-Glutamate + 3 H2O + H+ + Phosphate + Pyridoxal 5'-phosphate | cytosol | - | k141_60_186 and k141_60_187 | -
PDBL_4 | Dihydroxyacetone phosphate + L-Glutamine + Alpha-D-Ribose 5-phosphate → L-Glutamate + 3 H2O + H+ + Phosphate + Pyridoxal 5'-phosphate | cytosol | - | k141_60_186 and k141_60_187 | -
Phosphopantothenoylcysteine decarboxylase | N-((R)-4-Phosphopantothenoyl)-L-cysteine + H+ → CO2 + Pantetheine 4'-phosphate | cytosol | 4.1.1.36 | - | -
Pantetheine-phosphate adenylyltransferase | ATP + H+ + Pantetheine 4'-phosphate → Dephospho-CoA + Diphosphate | cytosol | 2.7.7.3 | k141_28_50 or k141_60_34 | -
Dephospho-CoA kinase | ATP + Dephospho-CoA → ADP + CoA + H+ | cytosol | 2.7.1.24 | k141_60_34 | -
Riboflavin synthase | 2 6,7-Dimethyl-8-(1-D-ribityl)lumazine → 4-(1-D-Ribitylamino)-5-aminouracil + Riboflavin C17H20N4O6 | cytosol | 2.5.1.9 | - | -
Riboflavin kinase | ATP + Riboflavin C17H20N4O6 → ADP + FMN C17H19N4O9P + H+ | cytosol | 2.7.1.26 | k141_23_10 | -
FMN adenylyltransferase | ATP + FMN C17H19N4O9P + H+ → FAD + Diphosphate | cytosol | 2.7.7.2 | k141_23_10 | -
FMN reductase | FMN C17H19N4O9P + H+ + NADPH → Reduced FMN + NADP+ | cytosol | 1.5.1.-, 1.5.1.38, 1.5.1.39 | - | -
O-succinylbenzoate-CoA synthase | 2-Succinyl-6-hydroxy-2,4-cyclohexadiene-1-carboxylate → H2O + O-Succinylbenzoate | cytosol | 4.2.1.113 | - | -
O-succinylbenzoate-CoA ligase | ATP + CoA + O-Succinylbenzoate → AMP + Diphosphate + O-Succinylbenzoyl-CoA | cytosol | 6.2.1.26 | k141_75_77 | -
Naphthoate synthase | O-Succinylbenzoyl-CoA → CoA + 1,4-Dihydroxy-2-naphthoate | cytosol | 4.1.3.36 | - | -
Tyrosine lyase | S-Adenosyl-L-methionine + NADPH + L-Tyrosine → P-Cresol + 5'-Deoxyadenosine + Dehydroglycine + H+ + L-Methionine + NADP+ | cytosol | 4.1.99.19 | k141_60_98 | -
5'-deoxyadenosine nuclosidase | 5'-Deoxyadenosine + H2O → 5'-deoxyribose + Adenine | cytosol | - | k141_28_78 | -
Uroporphyrinogen-III synthase | Hydroxymethylbilane → H2O + Uroporphyrinogen III | cytosol | 4.2.1.75 | - | -
Uroporphyrinogen decarboxylase (uroporphyrinogen III) | 4 H+ + Uroporphyrinogen III → 4 CO2 + Coproporphyrinogen III | cytosol | 4.1.1.37 | - | -
Coproporphyrinogen oxidase (O2 required) | Coproporphyrinogen III + 2 H+ + O2 → 2 CO2 + 2 H2O + Protoporphyrinogen IX | cytosol | 1.3.3.3 | k141_75_88 | -
Oxygen Independent coproporphyrinogen-III oxidase | 2 S-Adenosyl-L-methionine + Coproporphyrinogen III → 2 CO2 + 2 5'-Deoxyadenosine + 2 L-Methionine + Protoporphyrinogen IX | cytosol | 1.3.98.3, 1.3.99.22 | k141_75_88 | -
3-methyl-2-oxobutanoate hydroxymethyltransferase | 3-Methyl-2-oxobutanoate + H2O + 5,10-Methylenetetrahydrofolate → 2-Dehydropantoate + 5,6,7,8-Tetrahydrofolate | cytosol | 2.1.2.11 | - | -
2-dehydropantoate 2-reductase | 2-Dehydropantoate + H+ + NADPH → NADP+ + (R)-Pantoate | cytosol | 1.1.1.169 | k141_69_146 or k141_69_147 | -
Pantothenate synthase | Beta-Alanine + ATP + (R)-Pantoate → AMP + H+ + (R)-Pantothenate + Diphosphate | cytosol | 6.3.2.1 | k141_44_102 | -
Pantothenate kinase | ATP + (R)-Pantothenate → D-4'-Phosphopantothenate + ADP + H+ | cytosol | 2.7.1.33 | k141_60_206 | -
4-Hydroxy-L-threonine kinase | 4-Hydroxy-L-threonine + ATP → ADP + H+ + O-Phospho-4-hydroxy-L-threonine | cytosol | 2.7.1 | - | -
4-Hydroxy-L-threonine synthase | H2O + O-Phospho-4-hydroxy-L-threonine → 4-Hydroxy-L-threonine + Phosphate | cytosol | 4.2.3.1 | k141_60_76 | -
Pyridoxine 5-phosphate phosphatase | H2O + Pyridoxine 5'-phosphate → Phosphate + Pyridoxine | cytosol | 3.1.3.74 | k141_81_22 | -
Pyridoxine kinase | ATP + Pyridoxine → ADP + H+ + Pyridoxine 5'-phosphate | cytosol | 2.7.1.35 | k141_76_31 | -

Subsystem: Cofactor and Prosthetic Group Biosynthesis